Xenobiotics metabolism in Escherichia coli BCE008 MS 13
Subsystem of AGORA2 Escherichia coli BCE008 MS 13, a genome-scale metabolic model of Escherichia coli BCE008 MS 13, version 2.01. It holds 35 reactions and 40 genes.

- 2-Aryl-2-methylmalonate + H+ <=> 2-Arylpropionate + CO2 in the cytosol. 2-Aryl-2-methylmalonate carboxy-lyase, encoded by ECBCE008MS13_RS10715 or WP_001410696.1.
- Aldophosphamide + H+ + NADH <=> Alcophosphamide + NAD+ in the cytosol. alcophosphamide:NAD+ oxidoreductase, encoded by ECBCE008MS13_RS00105 or ECBCE008MS13_RS15690 or ECBCE008MS13_RS03775 or ECBCE008MS13_RS16890 or ECBCE008MS13_RS21375 or WP_001058802.1 or WP_000855625.1.
- H2O + NAD+ + o-Formylbenzoic acid <=> 2 H+ + NADH + Phthalate in the cytosol. 2-carboxybenzaldehyde dehydrogenase, encoded by WP_000799956.1 or ECBCE008MS13_RS04545 or WP_001410637.1.
- Cyclohexylamine + H2O + O2 => Cyclohexanone + Hydrogen peroxide + Ammonium in the cytosol. Cyclohexylamine:oxygen oxidoreductase (deaminating), encoded by ECBCE008MS13_RS09415 or WP_001094499.1.
- (1-Hydroxycyclohexan-1-yl)acetyl-CoA <=> Acetyl-CoA + Cyclohexanone + H+ in the cytosol. (1-Hydroxycyclohexan-1-yl)acetyl-CoA cyclohexanone-lyase, encoded by WP_001013499.1 or ECBCE008MS13_RS21250.
- cis-3-Chloro-2-propene-1-ol + NAD+ <=> cis-3-Chloroallyl aldehyde + H+ + NADH in the cytosol. cis-3-Chloro-2-propene-1-ol:NAD+ oxidoreductase, encoded by ECBCE008MS13_RS21375 or ECBCE008MS13_RS16890 or WP_001058802.1 or WP_000855625.1 or ECBCE008MS13_RS00105 or ECBCE008MS13_RS15690 or ECBCE008MS13_RS03775.
- Cephalosporin C + H2O <=> Acetate + Deacetylcephalosporin C + H+ in the cytosol. Cephalosporin-C acetylhdrolase, encoded by WP_001336442.1.
- 3,4-Dichloroaniline + Malonyl-CoA <=> N-(3,4-Dichlorophenyl)-malonamate + CoA in the cytosol. Malonyl-CoA:3,4-dichloroaniline N-malonyltransferase, encoded by ECBCE008MS13_RS15765 or WP_000187896.1.
- Dichloromethane + H2O <=> 2 Hydrochloric Acid + formaldehyde in the cytosol. Dichloromethane chloride-lyase (chloride-hydrolysing), encoded by WP_000281680.1 or ECBCE008MS13_RS02410 or ECBCE008MS13_RS06370.
- formaldehyde + Mycothiol + NAD+ <=> H+ + NADH + S-Formylmycothiol in the cytosol. formaldehyde:NAD+ oxidoreductase (mycothiol-formylating), encoded by WP_000799956.1 or ECBCE008MS13_RS04545 or WP_001410637.1.
- 5,6-Dihydro-5-fluorouracil + H2O <=> alpha-Fluoro-beta-ureidopropionic acid + H+ in the cytosol. 5,6-dihydro-5-fluorouracil amidohydrolase, encoded by ECBCE008MS13_RS08810 or ECBCE008MS13_RS00680.
- 5-Deoxy-5-fluorocytidine + H2O + H+ <=> 5-Deoxy-5-fluorouridine + Ammonium in the cytosol. 5-deoxy-5-fluorocytidine aminohydrolase, encoded by ECBCE008MS13_RS20445.
- H2O + N-Formimino-L-aspartate <=> N-Formyl-L-aspartate + Ammonium in the cytosol. N-Formimino-L-aspartate iminohydrolase, encoded by ECBCE008MS13_RS20510.
- 5-Fluorodeoxyuridine + ATP <=> 5-Fluorodeoxyuridine monophosphate + ADP in the cytosol. ATP:5-fluorodeoxyuridine 5-phosphotransferase, encoded by WP_001173673.1.
- 5-Fluorouridine + ATP <=> 5-Fluorouridine monophosphate + ADP in the cytosol. ATP:5-fluorouridine 5-phosphotransferase, encoded by WP_001685426.1 or ECBCE008MS13_RS07600.
- 5-Fluorouracil + H+ + 5-Phospho-alpha-D-ribose 1-diphosphate <=> 5-Fluorouridine monophosphate + Diphosphate in the cytosol. 5-fluorouridine monophosphate:diphosphate phospho-alpha-D-ribosyl-transferase, encoded by WP_000334221.1 or ECBCE008MS13_RS10945.
- ATP + Guanidinoethyl methyl phosphate <=> ADP + H+ + N-Phosphoguanidinoethyl methyl phosphate in the cytosol. ATP:guanidinoethyyl-methyl-phosphate phosphotransferase, encoded by WP_000529576.1 or ECBCE008MS13_RS10060.
- 4-Hydroxybenzoylformate + H+ <=> 4-Hydroxybenzaldehyde (iJN746) + CO2 in the cytosol. 4-Hydroxybenzoylformate carboxy-lyase, encoded by ECBCE008MS13_RS13560.
- Chloral Hydrate + H+ + NADH => Trichloroethanol + H2O + NAD+ in the cytosol. Trichloroethanol:NAD+ Oxidoreductase (EC 1.1.1.1), encoded by ECBCE008MS13_RS16890 or ECBCE008MS13_RS21375 or WP_001058802.1 or WP_000855625.1 or ECBCE008MS13_RS15690 or ECBCE008MS13_RS00105 or ECBCE008MS13_RS03775.
- 2-Hydroxy-4-hydroxymethyl-benzaldehyde + H2O + NAD+ <=> 4-Hydroxymethylsalicylate + 2 H+ + NADH in the cytosol. 4-Hydroxymethylsalicylaldehyde: NAD+ Oxidoreductase, encoded by ECBCE008MS13_RS04545 or WP_001410637.1 or WP_000799956.1.
- 1-Hydroxy-2-naphthaldehyde + H2O + NAD+ <=> 1-Hydroxy-2-naphthoate + 2 H+ + NADH in the cytosol. 1-Hydroxy-2-naphthaldehyde: NAD+ Oxidoreductase, encoded by WP_001410637.1 or ECBCE008MS13_RS04545 or WP_000799956.1.
- 6-Oxo-2-hydroxycyclohexane-1-carboxyl-CoA + H2O <=> 3-Hydroxypimelyl-CoA + H+ in the cytosol. 2-hydroxy-6-oxocyclohexane-1-carbonyl-CoA hydrolase (decyclizing), encoded by ECBCE008MS13_RS21235 or ECBCE008MS13_RS11705.
- 4-Hydroxy-5-phenyltetrahydro-1,3-oxazin-2-one + NAD+ <=> 5-Phenyl-1,3-oxazinane-2,4-dione + H+ + NADH in the cytosol. 4-hydroxy-5-phenyltetrahydro-1,3-oxazin-2-one:NAD+ oxidoreductase, encoded by ECBCE008MS13_RS21375 or ECBCE008MS13_RS16890 or WP_001058802.1 or WP_000855625.1 or ECBCE008MS13_RS15690 or ECBCE008MS13_RS00105 or ECBCE008MS13_RS03775.
- 3-Isopropylbut-3-enoyl-CoA + H2O <=> 3-Isopropylbut-3-enoic acid + CoA + 2 H+ in the cytosol. 3-Isopropylbut-3-enoyl-CoA thioesterase, encoded by ECBCE008MS13_RS11705 or ECBCE008MS13_RS21235.
- 2-Oxocyclohexane-1-carbonyl-CoA + H2O <=> 2 H+ + Pimeloyl-CoA in the cytosol. 2-Ketocyclohexane-1-carboxyl-CoA Hydrolase, encoded by ECBCE008MS13_RS21235 or ECBCE008MS13_RS11705.
- ATP + Deoxy-5-methylcytidylate <=> 5-Methyldeoxycytidine diphosphate + ADP in the cytosol. ATP:5-methyldeoxycytidine-5-phosphate phosphotransferase, encoded by WP_000224573.1.
- H2O + 2-Hydroxy-3-methylbenzaldehyde + NAD+ <=> 3-Methylsalicylate + 2 H+ + NADH in the cytosol. 3-Methylsalicylaldehyde: NAD+ Oxidoreductase, encoded by WP_001410637.1 or ECBCE008MS13_RS04545 or WP_000799956.1.
- 1-Naphthaldehyde + H2O + NAD+ <=> alpha-Naphthoic acid + 2 H+ + NADH in the cytosol. 1-Naphthaldehyde: NAD+ Oxidoreductase, encoded by WP_000799956.1 or WP_001410637.1 or ECBCE008MS13_RS04545.
- 2-Naphthaldehyde + H2O + NAD+ <=> beta-Naphthoic acid + 2 H+ + NADH in the cytosol. 2-Naphthaldehyde: NAD+ Oxidoreductase, encoded by WP_000799956.1 or WP_001410637.1 or ECBCE008MS13_RS04545.
- H2O + Penicillin <=> H+ + Penicilloic acid in the cytosol. Penicillin hydrolase, encoded by ECBCE008MS13_RS00680 or ECBCE008MS13_RS08810.
- H2O + Penicillin G => Benzylpenicilloic acid + H+ in the cytosol. Penicillin G Hydrolase, encoded by ECBCE008MS13_RS08810 or ECBCE008MS13_RS00680.
- 2-Phenyl-1,3-propanediol monocarbamate + NAD+ <=> 3-Carbamoyl-2-phenylpropionaldehyde + H+ + NADH in the cytosol. 2-phenyl-1,3-propanediol monocarbamate:NAD+ oxidoreductase, encoded by ECBCE008MS13_RS15690 or ECBCE008MS13_RS00105 or ECBCE008MS13_RS03775 or ECBCE008MS13_RS21375 or ECBCE008MS13_RS16890 or WP_001058802.1 or WP_000855625.1.
- NAD+ + trans-3-Chloro-2-propene-1-ol <=> H+ + NADH + trans-3-Chloroallyl aldehyde in the cytosol. trans-3-Chloro-2-propene-1-ol:NAD+ oxidoreductase, encoded by ECBCE008MS13_RS03775 or ECBCE008MS13_RS00105 or ECBCE008MS13_RS15690 or WP_000855625.1 or WP_001058802.1 or ECBCE008MS13_RS21375 or ECBCE008MS13_RS16890.
- 6-Thioinosine 5-monophosphate + H2O + NAD+ <=> 6-Thioxanthine 5-monophosphate + H+ + NADH in the cytosol. 6-thioinosine 5-monophosphate:NAD+ oxidoreductase, encoded by WP_001299507.1.
- ATP + Viomycin <=> ADP + H+ + O-Phosphoviomycin in the cytosol. ATP:viomycin O-phosphotransferase, encoded by WP_000002907.1 or ECBCE008MS13_RS01190.